263.91 (emmamglass/PATHGENN): Pentose and glucuronate interconversions
Organism: Francisella tularensis
4 reactions and 4 genes.
The model file names no subsystems; reactions are grouped by the subsystem or pathway that their identifiers have in BiGG, VMH, KEGG or MetaCyc, so a group may be only a fragment of its pathway.
Identifiers like ftu:FTT_0757 are KEGG genes, often of other species, which seem to stand in for this genome's matching genes.

1. GALU, EC 2.7.7.9
   UTP + Glucose-1-phosphate ⇌ PPi + UDP-glucose  (cytosol)
   Genes: ftu:FTT_0757

2. CTP:D-ribitol-5-phosphate cytidylyltransferase, EC 2.7.7.40
   Ribitol 5-phosphate + CTP ⇌ CDP-ribitol + PPi  (cytosol)
   Genes: tsi:TSIB_2019

3. D-Ribitol-5-phosphate:NADP+ 2-oxidoreductase, EC 1.1.1.137, 1.1.1.405
   NADP + Ribitol 5-phosphate ⇌ NADPH + H+ + D-Ribulose5-phosphate  (cytosol)
   Genes: tsi:TSIB_2019

4. 2,5-dioxopentanoate:NADP+ 5-oxidoreductase, EC 1.2.1.26, 1.2.1.3
   2,5-Dioxopentanoate + H2O + NADP ⇌ NADPH + 2-Oxoglutarate + 2 H+  (cytosol)
   Genes: sld:T261_0279 or ftd:AS84_1566

Genes: ftu:FTT_0757, tsi:TSIB_2019, sld:T261_0279, ftd:AS84_1566